# Biosynthesis of amino acids - Phaeodactylum tricornutum
KEGG pathway pti01230
Organism: Phaeodactylum tricornutum (Eukaryotes > Protists > Stramenopiles > Diatoms)
Projected from a reference pathway through KEGG orthologs, so not all of it need apply to this organism.
Class: Pathway map

This map presents a modular architecture of the biosynthesis pathways of twenty amino acids, which may be viewed as consisting of the core part and its extensions. The core part is the KEGG module for conversion of three-carbon compounds from glyceraldehyde-3P to pyruvate, together with the pathways around serine and glycine. This KEGG module is the most conserved one in the KEGG MODULE database and is found in almost all the completely sequenced genomes. The extensions are the pathways containing the reaction modules RM001, RM033, RM032, and RM002 for biosynthesis of branched-chain amino acids (left) and basic amino acids (bottom), and the pathways for biosynthesis of histidine and aromatic amino acids (top right). It is interesting to note that the so-called essential amino acids that cannot be synthesized in human and other organisms generally appear in these extensions. Furthermore, the bottom extension of basic amino acids appears to be most divergent containing multiple pathways for lysine biosynthesis and multiple gene sets for arginine biosynthesis.

Glycolysis, core module involving three-carbon compounds (module M00002, complete in this genome):
(1) Glycerone phosphate <=> D-Glyceraldehyde 3-phosphate. D-Glyceraldehyde 3-phosphate <=> Glycerone phosphate (R01015, EC 5.3.1.1). Catalysed by triosephosphate isomerase (TIM): TIM_1 (PHATRDRAFT_54738).
(2) D-Glyceraldehyde 3-phosphate <=> 3-Phospho-D-glyceroyl phosphate. D-Glyceraldehyde 3-phosphate + Orthophosphate + NAD+ <=> 3-Phospho-D-glyceroyl phosphate + NADH + H+ (R01061, EC 1.2.1.12). Catalysed by glyceraldehyde 3-phosphate dehydrogenase (phosphorylating): GapC1 (PHATRDRAFT_22122), TPI/GapC3 (PHATRDRAFT_25308), GapC4 (PHATRDRAFT_32747), GapC2a (PHATRDRAFT_51128), GapC2b (PHATRDRAFT_51129).
(3) 3-Phospho-D-glyceroyl phosphate <=> 3-Phospho-D-glycerate. ATP + 3-Phospho-D-glycerate <=> ADP + 3-Phospho-D-glyceroyl phosphate (R01512, EC 2.7.2.3). Catalysed by phosphoglycerate kinase: PHATRDRAFT_29157, PGK (PHATRDRAFT_48983).
(4) 3-Phospho-D-glycerate <=> 2-Phospho-D-glycerate. 2-Phospho-D-glycerate <=> 3-Phospho-D-glycerate (R01518, EC 5.4.2.11). Catalysed by 2,3-bisphosphoglycerate-dependent phosphoglycerate mutase: PGAM_5 (PHATRDRAFT_26201), PGAM_6 (PHATRDRAFT_33839), PGAM_1 (PHATRDRAFT_42857), PGAM_2 (PHATRDRAFT_43253), PGAM_4 (PHATRDRAFT_51298), PGAM_3 (PHATR_43812).
(5) 2-Phospho-D-glycerate <=> Phosphoenolpyruvate. 2-Phospho-D-glycerate <=> Phosphoenolpyruvate + H2O (R00658, EC 4.2.1.11). Catalysed by enolase 1/2/3: PHATRDRAFT_56468, PHATRDRAFT_bd1572, PHATRDRAFT_bd1874.
(6) Phosphoenolpyruvate => Pyruvate. ATP + Pyruvate <=> ADP + Phosphoenolpyruvate (R00200, EC 2.7.1.40). Catalysed by pyruvate kinase: PK5 (PHATRDRAFT_49002), PK2 (PHATRDRAFT_49098), PK6 (PHATRDRAFT_56172), PK3 (PHATRDRAFT_56445).

Urea cycle (module M00029, complete in this genome):
(1) Ammonia => Carbamoyl phosphate. 2 ATP + Ammonia + CO2 + H2O <=> 2 ADP + Orthophosphate + Carbamoyl phosphate (R00149, EC 6.3.4.16). Catalysed by carbamoyl-phosphate synthase (ammonia): PHATRDRAFT_24195.
(2) Carbamoyl phosphate + L-Ornithine => L-Citrulline. Carbamoyl phosphate + L-Ornithine <=> Orthophosphate + L-Citrulline (R01398, EC 2.1.3.3). Catalysed by ornithine carbamoyltransferase: PHATRDRAFT_30514.
(3) L-Citrulline + L-Aspartate => N-(L-Arginino)succinate. ATP + L-Citrulline + L-Aspartate <=> AMP + Diphosphate + N-(L-Arginino)succinate (R01954, EC 6.3.4.5). Catalysed by argininosuccinate synthase: PHATR_21116.
(4) N-(L-Arginino)succinate => L-Arginine + Fumarate. N-(L-Arginino)succinate <=> Fumarate + L-Arginine (R01086, EC 4.3.2.1). Catalysed by argininosuccinate lyase: PHATRDRAFT_34526.
(5) L-Arginine => L-Ornithine + Urea. L-Arginine + H2O <=> L-Ornithine + Urea (R00551, EC 3.5.3.1). Catalysed by arginase: PHATRDRAFT_38509.

Pentose phosphate pathway, non-oxidative phase, fructose-6P => ribose-5P (module M00007, complete in this genome):
(1) D-Fructose 6-phosphate + D-Glyceraldehyde 3-phosphate <=> D-Erythrose 4-phosphate + D-Xylulose 5-phosphate (R01067, EC 2.2.1.1). Catalysed by transketolase: PHATRDRAFT_29260, Tkl (PHATRDRAFT_50819).
(2) D-Erythrose 4-phosphate + D-Fructose 6-phosphate <=> Sedoheptulose 7-phosphate + D-Glyceraldehyde 3-phosphate. Sedoheptulose 7-phosphate + D-Glyceraldehyde 3-phosphate <=> D-Erythrose 4-phosphate + D-Fructose 6-phosphate (R08575, EC 2.2.1.2). Catalysed by transaldolase: FSA (PHATRDRAFT_20779), PHATR_28222.
(3) Sedoheptulose 7-phosphate + D-Glyceraldehyde 3-phosphate <=> D-Ribose 5-phosphate + D-Xylulose 5-phosphate (R01641, EC 2.2.1.1). Catalysed by transketolase: PHATRDRAFT_29260, Tkl.
(4) D-Xylulose 5-phosphate <=> D-Ribulose 5-phosphate. D-Ribulose 5-phosphate <=> D-Xylulose 5-phosphate (R01529, EC 5.1.3.1). Catalysed by ribulose-phosphate 3-epimerase: RPE2 (PHATRDRAFT_20015).
(5) D-Ribulose 5-phosphate <=> D-Ribose 5-phosphate. D-Ribose 5-phosphate <=> D-Ribulose 5-phosphate (R01056, EC 5.3.1.6). Catalysed by ribose 5-phosphate isomerase A: PHATR_50995.

Serine biosynthesis, glycerate-3P => serine (module M00020, complete in this genome):
(1) 3-Phospho-D-glycerate <=> 3-Phosphonooxypyruvate. 3-Phospho-D-glycerate + NAD+ <=> 3-Phosphonooxypyruvate + NADH + H+ (R01513, EC 1.1.1.95). Catalysed by D-3-phosphoglycerate dehydrogenase / 2-oxoglutarate reductase: PHATRDRAFT_27166, PHATRDRAFT_45592.
(2) 3-Phosphonooxypyruvate <=> O-Phospho-L-serine. O-Phospho-L-serine + 2-Oxoglutarate <=> 3-Phosphonooxypyruvate + L-Glutamate (R04173, EC 2.6.1.52). Catalysed by phosphoserine aminotransferase: PSAT (PHATRDRAFT_42458).
(3) O-Phospho-L-serine => L-Serine. O-Phospho-L-serine + H2O <=> L-Serine + Orthophosphate (R00582, EC 3.1.3.3). Catalysed by phosphoserine phosphatase: PSP (PHATRDRAFT_19244).

Proline biosynthesis, glutamate => proline (module M00015, complete in this genome):
(1) L-Glutamate => L-Glutamyl 5-phosphate. ATP + L-Glutamate <=> ADP + L-Glutamyl 5-phosphate (R00239, EC 2.7.2.11). Catalysed by delta-1-pyrroline-5-carboxylate synthetase: PHATRDRAFT_18027, P5CS (PHATRDRAFT_55086).
(2) L-Glutamyl 5-phosphate => L-Glutamate 5-semialdehyde. L-Glutamate 5-semialdehyde + Orthophosphate + NADP+ <=> L-Glutamyl 5-phosphate + NADPH + H+ (R03313, EC 1.2.1.41). Catalysed by delta-1-pyrroline-5-carboxylate synthetase: PHATRDRAFT_18027, P5CS.
(3) L-Glutamate 5-semialdehyde => (S)-1-Pyrroline-5-carboxylate. L-Glutamate 5-semialdehyde <=> (S)-1-Pyrroline-5-carboxylate + H2O (R03314). Non-enzymatic.
(4) (S)-1-Pyrroline-5-carboxylate => L-Proline. L-Proline + NADP+ <=> (S)-1-Pyrroline-5-carboxylate + NADPH + H+ (R01251, EC 1.5.1.2). Catalysed by pyrroline-5-carboxylate reductase: PHATRDRAFT_25379.

Cysteine biosynthesis, serine => cysteine (module M00021, complete in this genome):
(1) L-Serine => O-Acetyl-L-serine. L-Serine + Acetyl-CoA <=> O-Acetyl-L-serine + CoA (R00586, EC 2.3.1.30). Catalysed by serine O-acetyltransferase: PHATR_46665.
(2) O-Acetyl-L-serine + Hydrogen sulfide => L-Cysteine. O-Acetyl-L-serine + Hydrogen sulfide <=> L-Cysteine + Acetate (R00897, EC 2.5.1.47). Catalysed by cysteine synthase: CysK (PHATRDRAFT_54915), CysK (PHATRDRAFT_bd542).

Cysteine biosynthesis, homocysteine + serine => cysteine (module M00338, complete in this genome):
(1) L-Serine + L-Homocysteine => L-Cystathionine. L-Serine + L-Homocysteine <=> L-Cystathionine + H2O (R01290, EC 4.2.1.22). Catalysed by cystathionine beta-synthase: Cbs (PHATRDRAFT_42003).
(2) L-Cystathionine => L-Cysteine. L-Cystathionine + H2O <=> L-Cysteine + Ammonia + 2-Oxobutanoate (R01001, EC 4.4.1.1). Catalysed by cystathionine gamma-lyase: PHATRDRAFT_15917.

Valine/isoleucine biosynthesis, pyruvate => valine / 2-oxobutanoate => isoleucine (module M00019, partly present):
(1) Pyruvate => (S)-2-Acetolactate. (S)-2-Acetolactate + CO2 <=> 2 Pyruvate (R00226, EC 2.2.1.6). Catalysed by acetolactate synthase I/II/III large subunit: PHATRDRAFT_56476.
(2) (S)-2-Acetolactate <=> 3-Hydroxy-3-methyl-2-oxobutanoic acid (R05071, EC 1.1.1.86). Catalysed by ketol-acid reductoisomerase: PHATRDRAFT_30967, PHATRDRAFT_bd348.
(3) 3-Hydroxy-3-methyl-2-oxobutanoic acid => (R)-2,3-Dihydroxy-3-methylbutanoate. (R)-2,3-Dihydroxy-3-methylbutanoate + NADP+ <=> 3-Hydroxy-3-methyl-2-oxobutanoic acid + NADPH + H+ (R04440, EC 1.1.1.86). Catalysed by ketol-acid reductoisomerase: PHATRDRAFT_30967, PHATRDRAFT_bd348.
* Alternative to steps 2-3: (S)-2-Acetolactate => (R)-2,3-Dihydroxy-3-methylbutanoate. (R)-2,3-Dihydroxy-3-methylbutanoate + NADP+ <=> (S)-2-Acetolactate + NADPH + H+ (R04439, EC 1.1.1.86). Catalysed by ketol-acid reductoisomerase: PHATRDRAFT_30967, PHATRDRAFT_bd348.
(4) (R)-2,3-Dihydroxy-3-methylbutanoate => 3-Methyl-2-oxobutanoic acid. (R)-2,3-Dihydroxy-3-methylbutanoate <=> 3-Methyl-2-oxobutanoic acid + H2O (R04441, EC 4.2.1.9). Catalysed by dihydroxy-acid dehydratase: PHATRDRAFT_20547.
(5) 3-Methyl-2-oxobutanoic acid <=> L-Valine. L-Valine + 2-Oxoglutarate <=> 3-Methyl-2-oxobutanoic acid + L-Glutamate (R01214, EC 2.6.1.42). Catalysed by branched-chain amino acid aminotransferase: PHATRDRAFT_28585, PHATRDRAFT_32849, PHATRDRAFT_43697, PHATRDRAFT_50793.
(6) New starting compound: 2-Oxobutanoate => (S)-2-Aceto-2-hydroxybutanoate. Pyruvate + 2-Oxobutanoate <=> (S)-2-Aceto-2-hydroxybutanoate + CO2 (R08648, EC 2.2.1.6). Catalysed by acetolactate synthase I/II/III large subunit: PHATRDRAFT_56476.
(7) (S)-2-Aceto-2-hydroxybutanoate <=> (R)-3-Hydroxy-3-methyl-2-oxopentanoate (R05069, EC 1.1.1.86). Catalysed by ketol-acid reductoisomerase: PHATRDRAFT_30967, PHATRDRAFT_bd348.
(8) (R)-3-Hydroxy-3-methyl-2-oxopentanoate => (R)-2,3-Dihydroxy-3-methylpentanoate. (R)-2,3-Dihydroxy-3-methylpentanoate + NADP+ <=> (R)-3-Hydroxy-3-methyl-2-oxopentanoate + NADPH + H+ (R05068, EC 1.1.1.86). Catalysed by ketol-acid reductoisomerase: PHATRDRAFT_30967, PHATRDRAFT_bd348.
(9) (R)-2,3-Dihydroxy-3-methylpentanoate => (S)-3-Methyl-2-oxopentanoic acid. (R)-2,3-Dihydroxy-3-methylpentanoate <=> (S)-3-Methyl-2-oxopentanoic acid + H2O (R05070, EC 4.2.1.9). Catalysed by dihydroxy-acid dehydratase: PHATRDRAFT_20547.
(10) (S)-3-Methyl-2-oxopentanoic acid <=> L-Isoleucine. L-Isoleucine + 2-Oxoglutarate <=> (S)-3-Methyl-2-oxopentanoic acid + L-Glutamate (R02199, EC 2.6.1.42). Catalysed by branched-chain amino acid aminotransferase: PHATRDRAFT_28585, PHATRDRAFT_32849, PHATRDRAFT_43697, PHATRDRAFT_50793.

Methionine biosynthesis, aspartate => homoserine => methionine (module M00017, partly present):
(1) L-Aspartate => 4-Phospho-L-aspartate. ATP + L-Aspartate <=> ADP + 4-Phospho-L-aspartate (R00480, EC 2.7.2.4). Catalysed by aspartate kinase: PHATRDRAFT_47956; bifunctional aspartokinase / homoserine dehydrogenase 1: PHATRDRAFT_22113.
(2) 4-Phospho-L-aspartate => L-Aspartate 4-semialdehyde. Reaction R02291. No gene is listed for this step.
(3) L-Aspartate 4-semialdehyde => L-Homoserine. L-Homoserine + NAD+ <=> L-Aspartate 4-semialdehyde + NADH + H+ (R01773, EC 1.1.1.3). Catalysed by bifunctional aspartokinase / homoserine dehydrogenase 1: PHATRDRAFT_22113. Alternatively: L-Homoserine + NADP+ <=> L-Aspartate 4-semialdehyde + NADPH + H+ (R01775, EC 1.1.1.3). Catalysed by bifunctional aspartokinase / homoserine dehydrogenase 1: PHATRDRAFT_22113.
(4) L-Homoserine => O-Succinyl-L-homoserine. Succinyl-CoA + L-Homoserine <=> CoA + O-Succinyl-L-homoserine (R01777, EC 2.3.1.46). Catalysed by homoserine O-acetyltransferase/O-succinyltransferase: PHATRDRAFT_16499.
(5) O-Succinyl-L-homoserine => L-Cystathionine. O-Succinyl-L-homoserine + L-Cysteine <=> L-Cystathionine + Succinate (R03260, EC 2.5.1.48). Catalysed by cystathionine gamma-synthase: PHATRDRAFT_49903.
(6) From the product of step 3: L-Homoserine => O-Phospho-L-homoserine. ATP + L-Homoserine <=> ADP + O-Phospho-L-homoserine (R01771, EC 2.7.1.39). Catalysed by homoserine kinase: PHATRDRAFT_46461.
(7) O-Phospho-L-homoserine => L-Cystathionine. Reaction R13363. No gene is listed for this step.
(8) L-Cystathionine => L-Homocysteine. Reaction R01286. No gene is listed for this step.
(9) L-Homocysteine => L-Methionine. 5-Methyltetrahydrofolate + L-Homocysteine <=> Tetrahydrofolate + L-Methionine (R00946, EC 2.1.1.13). Catalysed by 5-methyltetrahydrofolate--homocysteine methyltransferase: METH (PHATRDRAFT_23399). Alternatively: 5-Methyltetrahydropteroyltri-L-glutamate + L-Homocysteine <=> Tetrahydropteroyltri-L-glutamate + L-Methionine (R04405, EC 2.1.1.14). Catalysed by 5-methyltetrahydropteroyltriglutamate--homocysteine methyltransferase: PHATRDRAFT_28056.

Histidine biosynthesis, PRPP => histidine (module M00026, partly present):
(1) 5-Phospho-alpha-D-ribose 1-diphosphate => 1-(5-Phospho-D-ribosyl)-ATP. 1-(5-Phospho-D-ribosyl)-ATP + Diphosphate <=> ATP + 5-Phospho-alpha-D-ribose 1-diphosphate (R01071, EC 2.4.2.17). Catalysed by ATP phosphoribosyltransferase: PHATRDRAFT_10025.
(2) 1-(5-Phospho-D-ribosyl)-ATP => Phosphoribosyl-AMP. 1-(5-Phospho-D-ribosyl)-ATP + H2O <=> Phosphoribosyl-AMP + Diphosphate (R04035, EC 3.6.1.31). Catalysed by phosphoribosyl-ATP pyrophosphohydrolase / phosphoribosyl-AMP cyclohydrolase / histidinol dehydrogenase: PHATR_3140.
(3) Phosphoribosyl-AMP => 5-(5-Phospho-D-ribosylaminoformimino)-1-(5-phosphoribosyl)-imidazole-4-carboxamide. Phosphoribosyl-AMP + H2O <=> 5-(5-Phospho-D-ribosylaminoformimino)-1-(5-phosphoribosyl)-imidazole-4-carboxamide (R04037, EC 3.5.4.19). Catalysed by phosphoribosyl-ATP pyrophosphohydrolase / phosphoribosyl-AMP cyclohydrolase / histidinol dehydrogenase: PHATR_3140.
(4) 5-(5-Phospho-D-ribosylaminoformimino)-1-(5-phosphoribosyl)-imidazole-4-carboxamide <=> N-(5'-Phospho-D-1'-ribulosylformimino)-5-amino-1-(5''-phospho-D-ribosyl)-4-imidazolecarboxamide (R04640, EC 5.3.1.16). Catalysed by phosphoribosylformimino-5-aminoimidazole carboxamide ribotide isomerase: PHATRDRAFT_50453.
(5) N-(5'-Phospho-D-1'-ribulosylformimino)-5-amino-1-(5''-phospho-D-ribosyl)-4-imidazolecarboxamide => D-erythro-1-(Imidazol-4-yl)glycerol 3-phosphate. N-(5'-Phospho-D-1'-ribulosylformimino)-5-amino-1-(5''-phospho-D-ribosyl)-4-imidazolecarboxamide + L-Glutamine <=> D-erythro-1-(Imidazol-4-yl)glycerol 3-phosphate + 1-(5'-Phosphoribosyl)-5-amino-4-imidazolecarboxamide + L-Glutamate (R04558, EC 4.3.2.10). Catalysed by imidazole glycerol-phosphate synthase: PHATRDRAFT_19324.
(6) D-erythro-1-(Imidazol-4-yl)glycerol 3-phosphate => 3-(Imidazol-4-yl)-2-oxopropyl phosphate. D-erythro-1-(Imidazol-4-yl)glycerol 3-phosphate <=> 3-(Imidazol-4-yl)-2-oxopropyl phosphate + H2O (R03457, EC 4.2.1.19). Catalysed by imidazoleglycerol-phosphate dehydratase: PHATRDRAFT_12810, PHATRDRAFT_12888.
(7) 3-(Imidazol-4-yl)-2-oxopropyl phosphate => L-Histidinol phosphate. L-Histidinol phosphate + 2-Oxoglutarate <=> 3-(Imidazol-4-yl)-2-oxopropyl phosphate + L-Glutamate (R03243, EC 2.6.1.9). Catalysed by histidinol-phosphate aminotransferase: PHATRDRAFT_38891.
(8) L-Histidinol phosphate => L-Histidinol. Reaction R03013. No gene is listed for this step.
(9) L-Histidinol => L-Histidinal. L-Histidinol + NAD+ <=> L-Histidinal + NADH + H+ (R03012, EC 1.1.1.23). Catalysed by phosphoribosyl-ATP pyrophosphohydrolase / phosphoribosyl-AMP cyclohydrolase / histidinol dehydrogenase: PHATR_3140.
(10) L-Histidinal => L-Histidine. L-Histidinal + H2O + NAD+ <=> L-Histidine + NADH + H+ (R01163, EC 1.1.1.23). Catalysed by phosphoribosyl-ATP pyrophosphohydrolase / phosphoribosyl-AMP cyclohydrolase / histidinol dehydrogenase: PHATR_3140.

Lysine biosynthesis, DAP aminotransferase pathway, aspartate => lysine (module M00527, partly present):
(1) L-Aspartate => 4-Phospho-L-aspartate. Reaction R00480 (PHATRDRAFT_47956, PHATRDRAFT_22113), as in step 1 of module M00017.
(2) 4-Phospho-L-aspartate => L-Aspartate 4-semialdehyde. Reaction R02291. No gene is listed for this step.
(3) L-Aspartate 4-semialdehyde => (2S,4S)-4-Hydroxy-2,3,4,5-tetrahydrodipicolinate. Reaction R10147. No gene is listed for this step.
(4) (2S,4S)-4-Hydroxy-2,3,4,5-tetrahydrodipicolinate => 2,3,4,5-Tetrahydrodipicolinate. 2,3,4,5-Tetrahydrodipicolinate + NAD+ + H2O <=> (2S,4S)-4-Hydroxy-2,3,4,5-tetrahydrodipicolinate + NADH + H+ (R04198, EC 1.17.1.8). Catalysed by 4-hydroxy-tetrahydrodipicolinate reductase: PHATRDRAFT_4025. Alternatively: 2,3,4,5-Tetrahydrodipicolinate + NADP+ + H2O <=> (2S,4S)-4-Hydroxy-2,3,4,5-tetrahydrodipicolinate + NADPH + H+ (R04199, EC 1.17.1.8). Catalysed by 4-hydroxy-tetrahydrodipicolinate reductase: PHATRDRAFT_4025.
(5) 2,3,4,5-Tetrahydrodipicolinate => LL-2,6-Diaminoheptanedioate. LL-2,6-Diaminoheptanedioate + 2-Oxoglutarate <=> 2,3,4,5-Tetrahydrodipicolinate + L-Glutamate + H2O (R07613, EC 2.6.1.83). Catalysed by LL-diaminopimelate aminotransferase: PHATRDRAFT_22909.
(6) LL-2,6-Diaminoheptanedioate <=> meso-2,6-Diaminoheptanedioate (R02735, EC 5.1.1.7). Catalysed by diaminopimelate epimerase: PHATRDRAFT_34582.
(7) meso-2,6-Diaminoheptanedioate => L-Lysine. meso-2,6-Diaminoheptanedioate <=> L-Lysine + CO2 (R00451, EC 4.1.1.20). Catalysed by diaminopimelate decarboxylase: PHATRDRAFT_21592.

Shikimate pathway, phosphoenolpyruvate + erythrose-4P => chorismate (module M00022, partly present):
(1) Phosphoenolpyruvate + D-Erythrose 4-phosphate => 2-Dehydro-3-deoxy-D-arabino-heptonate 7-phosphate. Phosphoenolpyruvate + D-Erythrose 4-phosphate + H2O <=> 2-Dehydro-3-deoxy-D-arabino-heptonate 7-phosphate + Orthophosphate (R01826, EC 2.5.1.54). Catalysed by 3-deoxy-7-phosphoheptulonate synthase: AroA (PHATRDRAFT_24353).
(2) 2-Dehydro-3-deoxy-D-arabino-heptonate 7-phosphate => 3-Dehydroquinate. 2-Dehydro-3-deoxy-D-arabino-heptonate 7-phosphate <=> 3-Dehydroquinate + Orthophosphate (R03083, EC 4.2.3.4). Catalysed by 3-dehydroquinate synthase: AroB (PHATRDRAFT_20809).
(3) 3-Dehydroquinate => 3-Dehydroshikimate. Reaction R03084. No gene is listed for this step.
(4) 3-Dehydroshikimate => Shikimate. Reaction R02413. No gene is listed for this step.
(5) Shikimate => Shikimate 3-phosphate. ATP + Shikimate <=> ADP + Shikimate 3-phosphate (R02412, EC 2.7.1.71). Catalysed by shikimate kinase: PHATRDRAFT_49363.
(6) Shikimate 3-phosphate => 5-O-(1-Carboxyvinyl)-3-phosphoshikimate. Phosphoenolpyruvate + Shikimate 3-phosphate <=> Orthophosphate + 5-O-(1-Carboxyvinyl)-3-phosphoshikimate (R03460, EC 2.5.1.19). Catalysed by 3-phosphoshikimate 1-carboxyvinyltransferase: EPSPsy (PHATRDRAFT_18246).
(7) 5-O-(1-Carboxyvinyl)-3-phosphoshikimate => Chorismate. 5-O-(1-Carboxyvinyl)-3-phosphoshikimate <=> Chorismate + Orthophosphate (R01714, EC 4.2.3.5). Catalysed by chorismate synthase: PHATRDRAFT_43429.

Ornithine biosynthesis, glutamate => ornithine (module M00028, partly present):
(1) L-Glutamate => N-Acetyl-L-glutamate. Acetyl-CoA + L-Glutamate <=> CoA + N-Acetyl-L-glutamate (R00259, EC 2.3.1.1). Catalysed by glutamate N-acetyltransferase / amino-acid N-acetyltransferase: PHATRDRAFT_12762; amino-acid N-acetyltransferase: PHATRDRAFT_10902.
(2) N-Acetyl-L-glutamate => N-Acetyl-L-glutamate 5-phosphate. Reaction R02649. No gene is listed for this step.
(3) N-Acetyl-L-glutamate 5-phosphate => N-Acetyl-L-glutamate 5-semialdehyde. N-Acetyl-L-glutamate 5-semialdehyde + Orthophosphate + NADP+ <=> N-Acetyl-L-glutamate 5-phosphate + NADPH + H+ (R03443, EC 1.2.1.38). Catalysed by N-acetyl-gamma-glutamyl-phosphate reductase: PHATR_36913.
(4) N-Acetyl-L-glutamate 5-semialdehyde => N-Acetylornithine. Reaction R02283. No gene is listed for this step.
(5) N-Acetylornithine => L-Ornithine. N-Acetylornithine + H2O <=> Acetate + L-Ornithine (R00669, EC 3.5.1.14). Catalysed by aminoacylase: PHATRDRAFT_15083. Alternatively: N-Acetylornithine + L-Glutamate <=> L-Ornithine + N-Acetyl-L-glutamate (R02282, EC 2.3.1.35). Catalysed by glutamate N-acetyltransferase / amino-acid N-acetyltransferase: PHATRDRAFT_12762.

Phenylalanine biosynthesis, chorismate => arogenate => phenylalanine (module M00910, partly present):
(1) Chorismate <=> Prephenate (R01715, EC 5.4.99.5). Catalysed by chorismate mutase: PHATRDRAFT_43277, PHATRDRAFT_bd417.
(2) Prephenate => L-Arogenate. Oxaloacetate + L-Arogenate <=> L-Aspartate + Prephenate (R01731, EC 2.6.1.78). Catalysed by bifunctional aspartate aminotransferase and glutamate/aspartate-prephenate aminotransferase: PHATRDRAFT_bd870. Alternatively: L-Arogenate + 2-Oxoglutarate <=> Prephenate + L-Glutamate (R07276, EC 2.6.1.79). Catalysed by bifunctional aspartate aminotransferase and glutamate/aspartate-prephenate aminotransferase: PHATRDRAFT_bd870.
(3) L-Arogenate => L-Phenylalanine. Reaction R00691. No gene is listed for this step.

Formaldehyde assimilation, ribulose monophosphate pathway (module M00345, partly present):
(1) D-Ribulose 5-phosphate + Formaldehyde <=> D-arabino-Hex-3-ulose 6-phosphate. Reaction R05338. No gene is listed for this step.
(2) D-arabino-Hex-3-ulose 6-phosphate <=> D-Fructose 6-phosphate. Reaction R05339. No gene is listed for this step.
(3) D-Fructose 6-phosphate <=> D-Fructose 1,6-bisphosphate. ATP + D-Fructose 6-phosphate <=> ADP + D-Fructose 1,6-bisphosphate (R00756, EC 2.7.1.11). Catalysed by 6-phosphofructokinase 1: PFK1 (PHATRDRAFT_47690), PFK_2 (PHATRDRAFT_50424), PFK_1 (PHATRDRAFT_51286).
(4) D-Fructose 1,6-bisphosphate <=> D-Glyceraldehyde 3-phosphate. D-Fructose 1,6-bisphosphate <=> Glycerone phosphate + D-Glyceraldehyde 3-phosphate (R01068, EC 4.1.2.13). Catalysed by fructose-bisphosphate aldolase, class I: Fba4 (PHATRDRAFT_42447), FbaC5 (PHATRDRAFT_51289); fructose-bisphosphate aldolase, class II: FbaC2 (PHATRDRAFT_22993), Fba3 (PHATRDRAFT_29014), FbaC1 (PHATRDRAFT_bd825).

Further reactions:
* L-Threonine => 2-Oxobutanoate. L-Threonine <=> 2-Oxobutanoate + Ammonia (R00996, EC 4.3.1.19). Catalysed by threonine dehydratase: PHATRDRAFT_19518; L-serine/L-threonine ammonia-lyase: L-SD (PHATRDRAFT_bd877).
* L-Methionine => S-Adenosyl-L-methionine. Orthophosphate + Diphosphate + S-Adenosyl-L-methionine <=> ATP + L-Methionine + H2O (R00177, EC 2.5.1.6). Catalysed by S-adenosylmethionine synthetase: PHATRDRAFT_bd913.
* Anthranilate => N-(5-Phospho-D-ribosyl)anthranilate. N-(5-Phospho-D-ribosyl)anthranilate + Diphosphate <=> Anthranilate + 5-Phospho-alpha-D-ribose 1-diphosphate (R01073, EC 2.4.2.18). Catalysed by anthranilate phosphoribosyltransferase: PHATRDRAFT_14230, PHATRDRAFT_28937.
* 1-(2-Carboxyphenylamino)-1-deoxy-D-ribulose 5-phosphate => Indoleglycerol phosphate. 1-(2-Carboxyphenylamino)-1-deoxy-D-ribulose 5-phosphate <=> Indoleglycerol phosphate + CO2 + H2O (R03508, EC 4.1.1.48). Catalysed by indole-3-glycerol phosphate synthase: PHATRDRAFT_45371.
* Indoleglycerol phosphate => L-Tryptophan. L-Serine + Indoleglycerol phosphate <=> L-Tryptophan + D-Glyceraldehyde 3-phosphate + H2O (R02722, EC 4.2.1.20). Catalysed by tryptophan synthase: PHATRDRAFT_41702; tryptophan synthase beta chain: TRPB (PHATRDRAFT_52286).
* O-Phospho-L-homoserine => L-Threonine. O-Phospho-L-homoserine + H2O <=> L-Threonine + Orthophosphate (R01466, EC 4.2.3.1). Catalysed by threonine synthase: PHATRDRAFT_49056.
* Phenylpyruvate => L-Phenylalanine. L-Phenylalanine + 2-Oxoglutarate <=> Phenylpyruvate + L-Glutamate (R00694, EC 2.6.1.1, 2.6.1.9). Catalysed by histidinol-phosphate aminotransferase: PHATRDRAFT_38891; aspartate aminotransferase, mitochondrial: AAT_1 (PHATRDRAFT_23059), AAT_2 (PHATRDRAFT_23871); bifunctional aspartate aminotransferase and glutamate/aspartate-prephenate aminotransferase: PHATRDRAFT_bd870.
* 3-(4-Hydroxyphenyl)pyruvate => L-Tyrosine. L-Tyrosine + 2-Oxoglutarate <=> 3-(4-Hydroxyphenyl)pyruvate + L-Glutamate (R00734, EC 2.6.1.1, 2.6.1.9). Catalysed by histidinol-phosphate aminotransferase: PHATRDRAFT_38891; aspartate aminotransferase, mitochondrial: AAT_1, AAT_2; bifunctional aspartate aminotransferase and glutamate/aspartate-prephenate aminotransferase: PHATRDRAFT_bd870.
* Oxaloacetate + Acetyl-CoA => Citrate. Citrate + CoA <=> Acetyl-CoA + H2O + Oxaloacetate (R00351, EC 2.3.3.1). Catalysed by citrate synthase: PHATRDRAFT_30145.
* D-Ribose 5-phosphate => 5-Phospho-alpha-D-ribose 1-diphosphate. ATP + D-Ribose 5-phosphate <=> AMP + 5-Phospho-alpha-D-ribose 1-diphosphate (R01049, EC 2.7.6.1). Catalysed by ribose-phosphate pyrophosphokinase: PHATRDRAFT_32326, PHATRDRAFT_4059.
* Pyruvate => Oxaloacetate. ATP + Pyruvate + HCO3- <=> ADP + Orthophosphate + Oxaloacetate (R00344, EC 6.4.1.1). Catalysed by pyruvate carboxylase: PYC1 (PHATRDRAFT_30519), PYC2 (PHATRDRAFT_49339).
* 3-Methyl-2-oxobutanoic acid => alpha-Isopropylmalate. alpha-Isopropylmalate + CoA <=> Acetyl-CoA + 3-Methyl-2-oxobutanoic acid + H2O (R01213, EC 2.3.3.13). Catalysed by 2-isopropylmalate synthase: PHATRDRAFT_38362, PHATRDRAFT_44618.
* alpha-Isopropylmalate => (2R,3S)-3-Isopropylmalate. (2R,3S)-3-Isopropylmalate <=> alpha-Isopropylmalate (R10170, EC 4.2.1.33). Catalysed by 3-isopropylmalate dehydratase: PHATRDRAFT_24772.
* L-Aspartate <=> Oxaloacetate. L-Aspartate + 2-Oxoglutarate <=> Oxaloacetate + L-Glutamate (R00355, EC 2.6.1.1). Catalysed by aspartate aminotransferase, mitochondrial: AAT_1, AAT_2.
* L-Aspartate => L-Asparagine. ATP + L-Aspartate + Ammonia <=> AMP + Diphosphate + L-Asparagine (R00483, EC 6.3.1.1). Catalysed by aspartate--ammonia ligase: PHATRDRAFT_44902.
* L-Aspartate => L-Asparagine. ATP + L-Aspartate + L-Glutamine + H2O <=> AMP + Diphosphate + L-Asparagine + L-Glutamate (R00578, EC 6.3.5.4). Catalysed by asparagine synthase (glutamine-hydrolysing): PHATRDRAFT_18337.
* L-Glutamate => L-Glutamine. ATP + L-Glutamate + Ammonia <=> ADP + Orthophosphate + L-Glutamine (R00253, EC 6.3.1.2). Catalysed by glutamine synthetase: GLNA (PHATRDRAFT_22357), PHATRDRAFT_51092.
* L-Glutamine => L-Glutamate. 2 L-Glutamate + NADP+ <=> L-Glutamine + 2-Oxoglutarate + NADPH + H+ (R00114, EC 1.4.1.13). Catalysed by glutamate synthase (NADPH) small chain: GltD (PHATRDRAFT_20342).
* L-Threonine <=> Glycine. L-Threonine <=> Glycine + Acetaldehyde (R00751, EC 4.1.2.48). Catalysed by threonine aldolase: PHATRDRAFT_49372.
* Glycine <=> L-Serine. 5,10-Methylenetetrahydrofolate + Glycine + H2O <=> Tetrahydrofolate + L-Serine (R00945, EC 2.1.2.1). Catalysed by glycine hydroxymethyltransferase: SHMT2 (PHATRDRAFT_54015), PHATRDRAFT_8717, SHMT (PHATR_18665).
* L-Serine => Pyruvate. L-Serine <=> Pyruvate + Ammonia (R00220, EC 4.3.1.17, 4.3.1.19). Catalysed by threonine dehydratase: PHATRDRAFT_19518; L-serine/L-threonine ammonia-lyase: L-SD.
* 2-Oxoglutarate <=> L-Glutamate. L-Alanine + 2-Oxoglutarate <=> Pyruvate + L-Glutamate (R00258, EC 2.6.1.2). Catalysed by alanine transaminase: PHATRDRAFT_34010, PHATRDRAFT_bd475.
* (S)-1-Pyrroline-5-carboxylate => L-Proline. L-Proline + NAD+ <=> (S)-1-Pyrroline-5-carboxylate + NADH + H+ (R01248, EC 1.5.1.2). Catalysed by pyrroline-5-carboxylate reductase: PHATRDRAFT_25379.
* O-Phospho-L-serine => L-Cysteine. O-Phospho-L-serine + Hydrogen sulfide <=> L-Cysteine + Orthophosphate (R07274, EC 2.5.1.47). Catalysed by cysteine synthase: CysK.
* L-Phenylalanine => L-Tyrosine. Tetrahydrobiopterin + L-Phenylalanine + Oxygen <=> Dihydrobiopterin + L-Tyrosine + H2O (R01795, EC 1.14.16.1). Catalysed by phenylalanine-4-hydroxylase: PHATRDRAFT_13175.
* L-Histidinol => L-Histidine. L-Histidinol + 2 NAD+ + H2O <=> L-Histidine + 2 NADH + 2 H+ (R01158, EC 1.1.1.23). Catalysed by phosphoribosyl-ATP pyrophosphohydrolase / phosphoribosyl-AMP cyclohydrolase / histidinol dehydrogenase: PHATR_3140.
* L-Leucine <=> 4-Methyl-2-oxopentanoate. L-Leucine + 2-Oxoglutarate <=> 4-Methyl-2-oxopentanoate + L-Glutamate (R01090, EC 2.6.1.42). Catalysed by branched-chain amino acid aminotransferase: PHATRDRAFT_28585, PHATRDRAFT_32849, PHATRDRAFT_43697, PHATRDRAFT_50793.

Other genes on the map:
* GltX (PHATRDRAFT_51214): ferredoxin-dependent glutamate synthase, fusion of large and small subunits [K00264; EC 1.4.1.14]

Modules complete in this genome:
* Serine biosynthesis, glycerate-3P => serine (M00020)
* Cysteine biosynthesis, serine => cysteine (M00021)
* Urea cycle (M00029)
* Cysteine biosynthesis, homocysteine + serine => cysteine (M00338)
* Glycolysis, core module involving three-carbon compounds (M00002)
* PRPP biosynthesis, ribose-5P => PRPP (M00005)
* Pentose phosphate pathway, non-oxidative phase, fructose-6P => ribose-5P (M00007)
* Proline biosynthesis, glutamate => proline (M00015)
* Arginine biosynthesis, ornithine => arginine (M00844)
